One subsystem of blankName (saracardoso/Metabolic_Models), a genome-scale metabolic model of Homo sapiens: 73 reactions and 75 genes.

reaction | equation | compartment | EC | gene rule | PMID
MAR04030 | ADP + CTP <=> ATP + CDP | mitochondria | 2.7.4.6 | NME1-NME2 or NME3 or NME4 or NME5 or NME7 or NME6 or NME1 or NME2 | 132087
MAR04670 | ADP + dCTP => ATP + dCDP | cytosol | 2.7.4.6 | NME1-NME2 or NME3 or NME4 or NME5 or NME7 or NME6 or NME1 or NME2 | 11768308, 2546816, 2832402 Closed in the default model.
MAR04512 | ADP + dCDP <=> ATP + dCMP | cytosol | 2.7.4.14 | CMPK1 | 10462544, 11912132
MAR04510 | dCMP + H2O => deoxycytidine + Pi | cytosol | 3.1.3.5 | ACP3 or NT5C2 or NT5C1A or NT5C3A or NT5C or NT5E or NT5C3B or RBAK or NT5C1B or NT5M or NT5C1B-RDH14 | 11690631, 17405878, 6284244, 7999131 Closed in the default model.
MAR04513 | ATP + deoxycytidine => ADP + dCMP + H+ | cytosol | 2.7.1.74 | DCK | 12036920, 1657002, 213049, 8399394, 9342341, 9593124
MAR04514 | deoxycytidine + H2O => deoxyuridine + NH3 | cytosol | 3.5.4.14 | AICDA or CDA | -
MAR06623 | deoxyuridine + dGTP => dGDP + dUMP + H+ | cytosol | 2.7.1.21 | TK1 | 11812127
MAR04642 | dUMP + H2O => deoxyuridine + Pi | cytosol | 3.1.3.- | NT5C or NT5M | -
MAR04644 | 5,10-methylene-THF + dUMP <=> dihydrofolate + dTMP | cytosol | 2.1.1.45 | TYMS | 15375535, 15992031, 34155, 3567221, 8621617
MAR04056 | dTMP + H2O => Pi + thymidine | cytosol | 3.1.3.5, 3.1.3.35 | ACP3 or NT5C2 or NT5C1A or NT5C3A or NT5C or NT5E or NT5C3B or RBAK or NT5C1B or NT5M or NT5C1B-RDH14 | 14235544, 15262124, 15990964 Closed in the default model.
MAR04485 | 2-deoxy-D-ribose-1-phosphate + thymine <=> Pi + thymidine | cytosol | 2.4.2.1, 2.4.2.4 | TYMP or PNP | 15262124, 15990964
MAR04637 | ADP + dTDP <=> ATP + dTMP | cytosol | 2.7.4.12, 2.7.4.9 | DTYMK | 8845311
MAR04675 | ATP + dUDP => ADP + dUTP | mitochondria | 2.7.4.6 | NME1-NME2 or NME3 or NME4 or NME5 or NME7 or NME6 or NME1 or NME2 | 132087 Closed in the default model.
MAR04643 | dUTP + H2O => dUMP + H+ + PPi | mitochondria | 3.6.1.23, 3.6.1.19 | ITPA or DUT | 8631816
MAR06621 | dUTP + H2O + oxidized thioredoxin <=> thioredoxin + UTP | mitochondria | 1.17.4.1 | (RRM2B and TXN2 and RRM1 and RRM2) or (RRM2B and TXN and RRM1 and RRM2) | 6997299, 8483833
Ribonucleoside-Diphosphate Reductase | thioredoxin + UTP => dUTP + H2O + oxidized thioredoxin | mitochondria | 1.17.4.1 | - | 6997299, 8483833 Closed in the default model.
MAR06615 | dADP + dTTP => dATP + dTDP | mitochondria | 2.7.4.6 | NME1-NME2 or NME3 or NME4 or NME5 or NME7 or NME6 or NME1 or NME2 | 3026468 Closed in the default model.
MAR06612 | dADP + dTDP <=> dATP + dTMP | mitochondria | 2.7.4.9 | DTYMK | 8024690
MAR04484 | dTMP + H2O => Pi + thymidine | mitochondria | 3.1.3.5, 3.1.3.35 | ACP3 or NT5C2 or NT5C1A or NT5C3A or NT5C or NT5E or NT5C3B or RBAK or NT5C1B or NT5M or NT5C1B-RDH14 | 14235544, 15262124, 15990964
DTMP Kinase in Mitochondria | ATP + dTMP => ADP + dTDP | mitochondria | - | DTYMK | 17403938
MAR06616 | dADP + dTTP => dATP + dTDP | nucleus | 2.7.4.6 | NME1-NME2 or NME3 or NME4 or NME5 or NME7 or NME6 or NME1 or NME2 | 3026468 Closed in the default model.
MAR03793 | 2-methyl-3-oxopropanoate + alanine <=> D-3-amino-isobutanoate + pyruvate | mitochondria | 2.6.1.40 | AGXT2 | 5773299
MAR03931 | H+ + NADPH + oxidized thioredoxin => NADP+ + thioredoxin | cytosol | 1.8.1.9 | TXNRD2 or TXNRD3 or TXNRD1 | 10462449, 11060283, 15110392
MAR04008 | ADP + UDP <=> ATP + UMP | cytosol | 2.7.4.14, 2.7.4.4 | CMPK1 | 10462544, 11912132, 132087, 7581800, 8867780
MAR03970 | H2O + UMP => Pi + uridine | cytosol | 3.1.3.5 | NT5C2 or NT5C1A or NT5C3A or NT5C or NT5E or NT5C3B or NT5C1B or NT5M or NT5C1B-RDH14 | -
MAR03969 | ITP + uridine => H+ + IDP + UMP | cytosol | 2.7.1.48 | UCK1 or UCK2 | - Closed in the default model.
MAR04579 | Pi + uridine <=> ribose-1-phosphate + uracil | cytosol | 2.4.2.3 | UPP2 or UPP1 | 8339277
MAR04343 | PRPP + uracil => PPi + UMP | cytosol | 2.4.2.9 | UPRT | -
MAR04345 | 5,6-Dihydrouracil + NADP+ <=> H+ + NADPH + uracil | cytosol | 1.3.1.2 | DPYD | 15450176, 8429016
MAR05299 | ATP + uridine => ADP + H+ + UMP | cytosol | 2.7.1.48 | UCK1 or UCK2 or UCKL1 | 11306702, 9923963 Closed in the default model.
MAR05352 | dUTP + uridine => dUDP + H+ + UMP | cytosol | 2.7.1.48 | UCK1 or UCK2 or UCKL1 | 11306702, 11494055, 64250, 9923963 Closed in the default model.
MAR04034 | 2 ATP + glutamine + H2O + HCO3- => 2 ADP + carbamoyl-phosphate + glutamate + 2 H+ + Pi | cytosol | 6.3.5.5 | CAD | 2472341, 29209, 8089153
MAR04050 | H+ + N-carbamoyl-L-aspartate + Pi <=> aspartate + carbamoyl-phosphate | cytosol | 2.1.3.2 | CAD | 13319326, 29209
MAR04036 | H+ + orotidine-5-phosphate => CO2 + UMP | cytosol | 4.1.1.23 | UMPS | 856170, 8631878, 9042911 Closed in the default model.
MAR04059 | H2O + UDP => H+ + Pi + UMP | endoplasmic reticulum | 3.6.1.5, 3.6.1.6 | ENTPD2 or ENTPD1 or ENTPD3 or CANT1 or ENTPD5 or ENTPD8 or ENTPD4 or ENTPD6 | 10858452
MAR04060 | H2O + UDP => H+ + Pi + UMP | extracellular | 3.6.1.5, 3.6.1.6 | ENTPD2 or ENTPD1 or ENTPD3 or CANT1 or ENTPD5 or ENTPD8 or ENTPD4 or ENTPD6 | 10858452 Closed in the default model.
MAR04127 | H2O + UDP-glucose => glucose-1-phosphate + 2 H+ + UMP | cytosol | 3.6.1.8, 3.6.1.9, 3.6.1.45 | ENPP3 or NUDT14 or ENPP1 | 11579996, 11946484, 12429023, 12846830, 1315502, 2822037, 2848456, 3001038, 4403504, 7532398, 7860751, 8001561 Closed in the default model.
MAR04177 | CMP + H2O => cytidine + Pi | cytosol | 3.1.3.5 | ACP3 or NT5C2 or NT5C1A or NT5C3A or NT5C or NT5E or NT5C3B or RBAK or NT5C1B or NT5M or NT5C1B-RDH14 | 7479738 Closed in the default model.
MAR04182 | cytidine + GTP => CMP + GDP + H+ | cytosol | 2.7.1.- | FAM20B or FN3KRP or NOL9 or FN3K or FGGY | - Closed in the default model.
MAR04580 | cytidine + H2O => NH3 + uridine | cytosol | 3.5.4.5 | AICDA or CDA or APOBEC4 | 17066440, 17560270, 17640070, 17672864, 18306229
MAR04676 | cytidine + dUTP => CMP + dUDP + H+ | cytosol | 2.7.1.48 | UCK1 or UCK2 or UCKL1 | 11306702, 9923963 Closed in the default model.
MAR04179 | CMP + H2O => cytidine + Pi | extracellular | 3.1.3.5 | ACP3 or NT5C2 or NT5C1A or NT5C3A or NT5C or NT5E or NT5C3B or RBAK or NT5C1B or NT5M or NT5C1B-RDH14 | 7479738 Closed in the default model.
MAR04192 | CTP + H2O => CDP + H+ + Pi | extracellular | 3.6.1.5 | ENTPD1 or ENTPD3 or ENTPD8 | 15652174, 16752921, 17095758
MAR04183 | CDP + H2O => CMP + H+ + Pi | extracellular | 3.6.1.5 | ENTPD1 or ENTPD3 or ENTPD8 | 15652174, 16752921, 17095758 Closed in the default model.
MAR04210 | H+ + PEP + UDP => pyruvate + UTP | cytosol | 2.7.1.40 | PKM or PKLR | 1009117, 7154942
MAR06627 | dTDP + H+ + PEP <=> dTTP + pyruvate | cytosol | 2.7.1.40 | PKM or PKLR | 8967971, 10585400
MAR06614 | dADP + dTTP => dATP + dTDP | cytosol | 2.7.4.6 | NME1-NME2 or NME3 or NME4 or NME5 or NME7 or NME6 or NME1 or NME2 | 3026468 Closed in the default model.
MAR04635 | ADP + dTTP => ATP + dTDP | cytosol | 2.7.4.6 | NME1-NME2 or NME3 or NME4 or NME5 or NME7 or NME6 or NME1 or NME2 | 132087 Closed in the default model.
MAR04006 | ADP + UTP => ATP + UDP | cytosol | 2.7.4.6 | NME1-NME2 or NME3 or NME4 or NME5 or NME7 or NME6 or NME1 or NME2 | 132087 Closed in the default model.
MAR04032 | ATP + NH3 + UTP => ADP + CTP + H+ + Pi | cytosol | 6.3.4.2 | CTPS2 or CTPS1 | 10064135, 7695960, 8365402, 932036
MAR04028 | ADP + CTP => ATP + CDP | cytosol | 2.7.4.6 | NME1-NME2 or NME3 or NME4 or NME5 or NME7 or NME6 or NME1 or NME2 | 132087 Closed in the default model.
MAR04194 | ATP + glutamine + H2O + UTP => ADP + CTP + glutamate + 2 H+ + Pi | cytosol | 6.3.4.2 | CTPS2 or CTPS1 | 16820675, 932036 Closed in the default model.
MAR04211 | H2O + UTP => H+ + PPi + UMP | extracellular | 3.6.1.19 | ITPA | 15652174, 16752921, 17095758
MAR04346 | 5,6-Dihydrouracil + H2O => 3-ureidopropionate + H+ | cytosol | 3.5.2.2 | DPYSL2 or DPYSL3 or DPYS | 2827580 Closed in the default model.
MAR04470 | H+ + NADH + thymine => dihydrothymine + NAD+ | cytosol | 1.3.1.2 | DPYD | 1260500, 8615641
MAR04736 | dihydrothymine + H2O => 3-ureidoisobutyrate + H+ | cytosol | 3.5.2.2 | DPYS | 17065093 Closed in the default model.
MAR04819 | 3-ureidoisobutyrate + H+ + H2O => CO2 + D-3-amino-isobutanoate + NH3 | cytosol | 3.5.1.6 | UPB1 | 10542323, 3678231 Closed in the default model.
Beta-Ureidopropionase (D-3-Amino-Isobutanoate Forming) | 3-ureidoisobutyrate + 2 H+ + H2O => CO2 + D-3-amino-isobutanoate + NH4+ | cytosol | 3.5.1.6 | UPB1 | 11508704, 5773299 Closed in the default model.
MAR04471 | H+ + NADH + thymine => dihydrothymine + NAD+ | mitochondria | 1.3.1.2 | DPYD | 1260500, 8615641
MAR04472 | H+ + NADPH + thymine => dihydrothymine + NADP+ | cytosol | 1.3.1.2 | DPYD | 15450176
MAR04577 | orotidine-5-phosphate + PPi => orotate + PRPP | cytosol | 2.4.2.10 | UMPS | 6338005 Closed in the default model.
MAR04575 | (S)-dihydroorotate [cytosol] + ubiquinone [mitochondria] <=> orotate [cytosol] + ubiquinol [mitochondria] | several | 1.3.5.2, 1.3.1.14 | DHODH | 184741, 199900, 216313, 2540819, 3733756, 6186531, 7196415, 8925840, 9179295
MAR04608 | (S)-dihydroorotate + H2O <=> H+ + N-carbamoyl-L-aspartate | cytosol | 3.5.2.3 | CAD | 2903106, 4831620
MAR04672 | dCTP + H2O => dUTP + NH3 | cytosol | 3.5.4.13 | - | - Closed in the default model.
MAR04673 | ADP + dUTP => ATP + dUDP | cytosol | 2.7.4.6 | NME1-NME2 or NME3 or NME4 or NME5 or NME7 or NME6 or NME1 or NME2 | 132087 Closed in the default model.
DUTP Diphosphatase | dUTP + H2O => dUMP + H+ + PPi | cytosol | - | - | - Closed in the default model.
MAR06622 | thioredoxin + UTP => dUTP + H2O + oxidized thioredoxin | nucleus | 1.17.4.1 | (RRM2B and TXN2 and RRM1 and RRM2) or (RRM2B and TXN and RRM1 and RRM2) | 6997299, 8483833
MAR06624 | deoxyuridine + dGTP => dGDP + dUMP + H+ | mitochondria | 2.7.1.21 | TK2 | 11812127
MAR08072 | 2-deoxy-D-ribose-1-phosphate + H2O => deoxyribose + Pi | cytosol | - | - | - Closed in the default model.
MAR08637 | cytosine + H2O => NH3 + uracil | cytosol | - | - | -
2-Deoxyguanosine 5-Triphosphate Pyrophosphohydrolase | H2O + dGTP <=> H+ + PPi + dGMP | extracellular | 3.6.1.19 | ITPA | 15652174, 16752921, 17095758
DTTP Nucleotidohydrolase | H2O + dTTP => H+ + Pi + dTDP | extracellular | 3.6.1.39 | ENTPD1 or ENTPD3 or ENTPD8 | 1320895, 6097526, 6297538 Closed in the default model.
DTDP Diphosphohydrolase | H2O + dTDP => H+ + Pi + dTMP | extracellular | 3.6.1.5 | ENTPD1 or ENTPD3 or ENTPD8 | 15652174, 16752921, 17095758 Closed in the default model.

Genes: NME1-NME2, NME3, NME4, NME5, NME7, NME6, NME1, NME2, AGXT2, TXNRD2, TXNRD3, TXNRD1, UCK1, UCK2, NT5C2, NT5C1A, NT5C3A, NT5C, NT5E, NT5C3B, NT5C1B, NT5M, NT5C1B-RDH14, CMPK1, CTPS2, CTPS1, CAD, UMPS, ACP3, RBAK, ENTPD2, ENTPD1, ENTPD3, CANT1, ENTPD5, ENTPD8, ENTPD4, ENTPD6, ENPP3, NUDT14, ENPP1, FAM20B, FN3KRP, NOL9, FN3K, FGGY, PKM, PKLR, ITPA, UPRT, DPYD, DPYSL2, DPYSL3, DPYS, TYMP, PNP, DCK, AICDA, CDA, UPP2, UPP1, APOBEC4, DHODH, DTYMK, DUT, TYMS, UCKL1, UPB1, RRM2B, TXN2, RRM1, RRM2, TXN, TK1, TK2

Subsystem: Pyrimidine metabolism